1263095.0 (lanl/friendlyNets): Transport
Organism: Paraprevotella clara CAG:116
65 reactions and 59 genes.
The model file names no subsystems; reactions are grouped by the subsystem or pathway that their identifiers have in BiGG, VMH, KEGG or MetaCyc, so a group may be only a fragment of its pathway.

1. ADNt2r
   H+ [extracellular space] + Adenosine [extracellular space] ⇌ Adenosine [cytosol] + H+ [cytosol]
   Genes: CCZ02131.1

2. Urea transport via facilitate diffusion
   Urea [extracellular space] ⇌ Urea [cytosol]
   Genes: CCZ01123.1

3. hydrogenase (ubiquinone-8: 2 protons) (periplasm), EC 1.18.99.1
   H2 [cytosol] + Ubiquinone-8 [cytosol] + 2 H+ [cytosol] → Ubiquinol-8 [cytosol] + 2 H+ [extracellular space]
   Genes: CCZ01361.1 or CCZ01360.1

4. Lead (Pb+2) ABC transporter
   Pb [cytosol] + H2O [cytosol] + ATP [cytosol] → Pb [extracellular space] + ADP [cytosol] + Phosphate [cytosol] + H+ [cytosol]
   Genes: CCZ00470.1 or CCZ02096.1 or CCZ02210.1

5. deoxyuridine transport in via proton symport (periplasm)
   Deoxyuridine [extracellular space] + H+ [extracellular space] ⇌ Deoxyuridine [cytosol] + H+ [cytosol]
   Genes: CCZ02131.1

6. phosphate ABC transporter permease protein
   PPi [cytosol] + H+ [cytosol] → PPi [extracellular space] + H+ [extracellular space]
   Genes: CCZ02790.1 or CCZ02294.1 or CCZ01844.1

7. Cadmium-translocating P-type ATPase, EC 3.6.3.3, 3.6.3.46, 3.A.3.-.-
   Cd2+ [cytosol] + H2O [cytosol] + ATP [cytosol] → Cd2+ [extracellular space] + ADP [cytosol] + Phosphate [cytosol] + H+ [cytosol]
   Genes: CCZ00470.1 or CCZ02096.1 or CCZ02210.1

8. Cob(1)alamin transport via ABC system (periplasm), EC 3.6.3.33
   Cbl [extracellular space] + H2O [cytosol] + ATP [cytosol] → Cbl [cytosol] + ADP [cytosol] + Phosphate [cytosol] + H+ [cytosol]
   Genes: CCZ00438.1 or CCZ00436.1 or CCZ00437.1

9. INSt2r
   Inosine [extracellular space] + H+ [extracellular space] ⇌ H+ [cytosol] + Inosine [cytosol]
   Genes: CCZ02131.1

10. Transport of cytidine, extracellular
   Cytidine [extracellular space] + H+ [extracellular space] ⇌ H+ [cytosol] + Cytidine [cytosol]
   Genes: CCZ02131.1

11. calcium transport in/out via proton antiporter, EC 2.A.19.-.-
   Ca2+ [cytosol] + H+ [extracellular space] ⇌ Ca2+ [extracellular space] + H+ [cytosol]
   Genes: CCZ01698.1

12. Transport of thymidine, extracellular
   Thymidine [extracellular space] + H+ [extracellular space] ⇌ Thymidine [cytosol] + H+ [cytosol]
   Genes: CCZ02131.1

13. L-arabinose transport via proton symport
   L-Arabinose [extracellular space] + H+ [extracellular space] ⇌ L-Arabinose [cytosol] + H+ [cytosol]
   Genes: CCZ01266.1

14. chromate transport out via proton antiport, EC 2.A.51.-.-
   chromate [cytosol] + H+ [extracellular space] ⇌ chromate [extracellular space] + H+ [cytosol]
   Genes: CCZ00811.1 or CCZ00810.1

15. Ammonia transport via diffusion
   NH3 [extracellular space] ⇌ NH3 [cytosol]
   Genes: CCZ02635.1

16. potassium irreversible transport via proton symporter, EC 2.A.37.-.-
   K+ [extracellular space] + H+ [extracellular space] ⇌ K+ [cytosol] + H+ [cytosol]
   Genes: CCZ01570.1 or CCZ02017.1

17. phosphate-transporting ATPase, EC 3.6.3.27, 3.A.1.7.-, 7.3.2.1
   Phosphate [extracellular space] + H2O [cytosol] + ATP [cytosol] → ADP [cytosol] + 2 Phosphate [cytosol] + H+ [cytosol]
   Genes: CCZ02018.1 or CCZ02019.1 or CCZ02127.1

18. cytochrome oxidase bo3 (ubiquinol-8: 2.5 protons)
   0.5 O2 [cytosol] + 2.5 H+ [cytosol] + Ubiquinol-8 [cytosol] → H2O [cytosol] + 2.5 H+ [extracellular space] + Ubiquinone-8 [cytosol]
   Genes: (CCZ01359.1 and (CCZ01361.1 or CCZ01360.1)) or CCZ01927.1

19. Transport of deoxyadenosine, extracellular
   Deoxyadenosine [extracellular space] + H+ [extracellular space] ⇌ Deoxyadenosine [cytosol] + H+ [cytosol]
   Genes: CCZ02131.1

20. zinc transport via ABC system, EC 3.A.1.15.-, 7.2.2.s
   Zn2+ [extracellular space] + H2O [cytosol] + ATP [cytosol] → Zn2+ [cytosol] + ADP [cytosol] + Phosphate [cytosol] + H+ [cytosol]
   Genes: CCZ01025.1 or CCZ01024.1 or CCZ01567.1 or CCZ00588.1

21. Uridine permease
   Uridine [extracellular space] + H+ [extracellular space] ⇌ H+ [cytosol] + Uridine [cytosol]
   Genes: CCZ02131.1

22. Transport of deoxycytidine, extracellular
   Deoxycytidine [extracellular space] + H+ [extracellular space] ⇌ H+ [cytosol] + Deoxycytidine [cytosol]
   Genes: CCZ02131.1

23. Galactitol transport via PEP:Pyr PTS
   Dulcose [extracellular space] + Phosphoenolpyruvate [cytosol] ⇌ Galactitol 1-phosphate [cytosol] + Pyruvate [cytosol]
   Genes: CCZ00472.1

24. D-xylose transport in via proton symport
   Xylose [extracellular space] + H+ [extracellular space] ⇌ H+ [cytosol] + Xylose [cytosol]
   Genes: CCZ01707.1 or CCZ01266.1

25. deoxyguanosine transport in via proton symport (periplasm)
   Deoxyguanosine [extracellular space] + H+ [extracellular space] ⇌ H+ [cytosol] + Deoxyguanosine [cytosol]
   Genes: CCZ02131.1

26. D-glucuronate transport via proton symport, reversible, EC 2.A.1.14.-
   Glucuronate [extracellular space] + H+ [extracellular space] ⇌ Glucuronate [cytosol] + H+ [cytosol]
   Genes: CCZ03048.1

27. Xanthine ion-coupled transport, EC 2.A.40.-.-
   XAN [extracellular space] + H+ [extracellular space] ⇌ XAN [cytosol] + H+ [cytosol]
   Genes: CCZ01539.1

28. NADH dehydrogenase (ubiquinone-8 & 3.5 protons), EC 1.6.5.3
   NADH [cytosol] + 4.5 H+ [cytosol] + Ubiquinone-8 [cytosol] ⇌ NAD [cytosol] + 3.5 H+ [extracellular space] + Ubiquinol-8 [cytosol]
   Genes: CCZ01874.1 and CCZ01868.1 and CCZ01876.1 and CCZ01873.1 and CCZ01874.1 and CCZ01875.1 and CCZ01871.1 and CCZ01870.1 and CCZ01867.1 and CCZ01872.1 and CCZ01869.1

29. deoxyinosine transport in via proton symport (periplasm)
   Deoxyinosine [extracellular space] + H+ [extracellular space] ⇌ Deoxyinosine [cytosol] + H+ [cytosol]
   Genes: CCZ02131.1

30. D-galacturonate transport via proton symport, reversible, EC 2.A.1.14.-
   D-Galacturonate [extracellular space] + H+ [extracellular space] ⇌ H+ [cytosol] + D-Galacturonate [cytosol]
   Genes: CCZ03048.1

31. D-galactose transport in via proton symport
   Galactose [extracellular space] + H+ [extracellular space] ⇌ H+ [cytosol] + Galactose [cytosol]
   Genes: CCZ01266.1

32. K(+)-importing ATPase, EC 3.6.3.10, 3.6.3.12, 7.2.2.d
   H2O [cytosol] + ATP [cytosol] + K+ [extracellular space] → ADP [cytosol] + Phosphate [cytosol] + H+ [cytosol] + K+ [cytosol]
   Genes: CCZ02763.1 or CCZ02761.1 or CCZ02762.1

33. iron (II) transport via diffusion (extracellular to periplasm)
   Fe2+ [cytosol] ⇌ Fe2+ [extracellular space]
   Genes: CCZ01957.1

34. Inorganic phosphate transporter, EC 2.A.20.-.-
   Phosphate [cytosol] + H+ [cytosol] → Phosphate [extracellular space] + H+ [extracellular space]
   Genes: CCZ02790.1 or CCZ02294.1 or CCZ01844.1

35. Proton sodium antiport
   Na+ [extracellular space] + H+ [cytosol] ⇌ Na+ [cytosol] + H+ [extracellular space]
   Genes: CCZ01114.1 or CCZ00510.1 or CCZ01114.1 or CCZ00510.1 or CCZ02434.1 or CCZ01698.1 or CCZ03002.1 or CCZ01815.1

36. Guanosine ion-coupled transport
   Guanosine [extracellular space] + H+ [extracellular space] ⇌ H+ [cytosol] + Guanosine [cytosol]
   Genes: CCZ02131.1

37. chloride (Cl-1) transport via diffusion (extracellular to periplasm)
   Cl- [cytosol] ⇌ Cl- [extracellular space]
   Genes: CCZ00634.1 or CCZ00634.1

38. Mercury (Hg+2) ABC transporter (periplasm)
   Hg2+ [cytosol] + H2O [cytosol] + ATP [cytosol] → Hg2+ [extracellular space] + ADP [cytosol] + Phosphate [cytosol] + H+ [cytosol]
   Genes: CCZ00470.1 or CCZ02096.1 or CCZ02210.1

39. phosphate transport in/out via three Na+ symporter, EC 2.A.58.-.-
   Phosphate [extracellular space] + 3 Na+ [extracellular space] ⇌ Phosphate [cytosol] + 3 Na+ [cytosol]
   Genes: CCZ00987.1

40. cytochrome oxidase bd (menaquinol-8: 2 protons) (periplasm)
   0.5 O2 [cytosol] + 2 H+ [cytosol] + Menaquinol 8 [cytosol] → H2O [cytosol] + 2 H+ [extracellular space] + Menaquinone 8 [cytosol]
   Genes: CCZ01361.1 or CCZ01360.1 or CCZ01927.1 or CCZ01359.1

41. L-fucose transport via proton symport
   L-Fucose [extracellular space] + H+ [extracellular space] ⇌ H+ [cytosol] + L-Fucose [cytosol]
   Genes: CCZ01180.1

42. sulfate transport in via proton symport, EC 2.A.53.-.-
   Sulfate [extracellular space] + H+ [extracellular space] ⇌ Sulfate [cytosol] + H+ [cytosol]
   Genes: CCZ02025.1

43. Vitamin ABC transport
   Vitamin B12 [extracellular space] + H2O [cytosol] + ATP [cytosol] → Vitamin B12 [cytosol] + ADP [cytosol] + Phosphate [cytosol] + H+ [cytosol]
   Genes: CCZ00438.1 or CCZ00436.1 or CCZ00437.1

44. Potassium uptake, EC 1.A.1.-.-
   K+ [extracellular space] ⇌ K+ [cytosol]
   Genes: CCZ00742.1

45. L-lysine transport out via proton antiport reversible
   L-Lysine [cytosol] + H+ [extracellular space] ⇌ L-Lysine [extracellular space] + H+ [cytosol]
   Genes: CCZ00629.1

46. adenine transport in via proton symport
   Adenine [extracellular space] + H+ [extracellular space] ⇌ H+ [cytosol] + Adenine [cytosol]
   Genes: CCZ02131.1

47. Adenosylcobalamin transport via ABC system (periplasm), EC 3.6.3.33
   Calomide [extracellular space] + H2O [cytosol] + ATP [cytosol] → ADP [cytosol] + Phosphate [cytosol] + H+ [cytosol] + Calomide [cytosol]
   Genes: CCZ00438.1 or CCZ00436.1 or CCZ00437.1

48. TRANS-RXN-213.ce
   Oxalate [extracellular space] + Formate [cytosol] ⇌ Formate [extracellular space] + Oxalate [cytosol]
   Genes: CCZ01864.1

49. H2Ot5
   H2O [cytosol] → H2O [extracellular space]

50. Mg2+-importing ATPase, EC 3.6.3.2, 7.2.2.m
   Mg [extracellular space] + H2O [cytosol] + ATP [cytosol] → Mg [cytosol] + ADP [cytosol] + Phosphate [cytosol] + H+ [cytosol]

51. ATP phosphohydrolase (ferric-ion-transporting), EC 3.6.3.30, 7.2.2.e
   fe3 [extracellular space] + H2O [cytosol] + ATP [cytosol] → fe3 [cytosol] + ADP [cytosol] + Phosphate [cytosol] + H+ [cytosol]

52. O2 transport via diffusion
   O2 [extracellular space] ⇌ O2 [cytosol]

53. Methanol diffusion
   Methanol [extracellular space] ⇌ Methanol [cytosol]

54. CO2 transporter via diffusion
   CO2 [extracellular space] ⇌ CO2 [cytosol]

55. Heme transport via ABC system
   H2O [cytosol] + ATP [cytosol] + Heme [extracellular space] → ADP [cytosol] + Phosphate [cytosol] + Heme [cytosol] + H+ [cytosol]

56. Thiamine transporter
   H+ [extracellular space] + Thiamin [extracellular space] → H+ [cytosol] + Thiamin [cytosol]

57. manganese transport in via proton symport, EC 2.A.55.-.-
   Mn2+ [extracellular space] + H+ [extracellular space] → Mn2+ [cytosol] + H+ [cytosol]

58. cobalt (Co+2) transport via diffusion (extracellular to periplasm)
   Co2+ [extracellular space] → Co2+ [cytosol]

59. Biotin ABC transporter
   H2O [cytosol] + ATP [cytosol] + BIOT [extracellular space] → ADP [cytosol] + Phosphate [cytosol] + H+ [cytosol] + BIOT [cytosol]

60. 1,2 diacylglycerol transport via flipping (periplasm to cytoplasm, n-C18:0)
   1,2-Diacyl-sn-glycerol dioctadecanoyl [extracellular space] → 1,2-Diacyl-sn-glycerol dioctadecanoyl [cytosol]

61. Reduced glutathione via ABC system (periplasm), EC 7.4.2.i
   H2O [cytosol] + ATP [cytosol] + GSH [extracellular space] → ADP [cytosol] + Phosphate [cytosol] + GSH [cytosol] + H+ [cytosol]

62. magnesium (Mg+2) transport in/out via proton antiport (periplasm)
   2 H+ [cytosol] + Mg [extracellular space] → 2 H+ [extracellular space] + Mg [cytosol]

63. TRANS-RXNBWI-115525
   H+ [cytosol] + fe3 [extracellular space] → H+ [extracellular space] + fe3 [cytosol]

64. Copper transport via ABC system
   Cu2+ [extracellular space] + H2O [cytosol] + ATP [cytosol] → Cu2+ [cytosol] + ADP [cytosol] + Phosphate [cytosol] + H+ [cytosol]
   Genes: CCZ00470.1 or CCZ02096.1 or CCZ02210.1

65. Copper-transporting ATPase, EC 3.6.3.-, 3.6.3.4, 3.A.3.-.-
   H2O [cytosol] + ATP [cytosol] + Cu2+ [cytosol] → ADP [cytosol] + Phosphate [cytosol] + Cu2+ [extracellular space] + H+ [cytosol]
   Genes: CCZ00470.1 or CCZ02096.1 or CCZ02210.1

Genes: CCZ02131.1, CCZ01123.1, CCZ01361.1, CCZ01360.1, CCZ00470.1, CCZ02096.1, CCZ02210.1, CCZ02790.1, CCZ02294.1, CCZ01844.1, CCZ00438.1, CCZ00436.1, CCZ00437.1, CCZ01698.1, CCZ01266.1, CCZ00811.1, CCZ00810.1, CCZ02635.1, CCZ01570.1, CCZ02017.1, CCZ02018.1, CCZ02019.1, CCZ02127.1, CCZ01359.1, CCZ01927.1, CCZ01025.1, CCZ01024.1, CCZ01567.1, CCZ00588.1, CCZ00472.1, CCZ01707.1, CCZ03048.1, CCZ01539.1, CCZ01874.1, CCZ01868.1, CCZ01876.1, CCZ01873.1, CCZ01875.1, CCZ01871.1, CCZ01870.1, CCZ01867.1, CCZ01872.1, CCZ01869.1, CCZ02763.1, CCZ02761.1, CCZ02762.1, CCZ01957.1, CCZ01114.1, CCZ00510.1, CCZ02434.1, CCZ03002.1, CCZ01815.1, CCZ00634.1, CCZ00987.1, CCZ01180.1, CCZ02025.1, CCZ00742.1, CCZ00629.1, CCZ01864.1